blankName (saracardoso/Metabolic_Models): Fatty acid activation (cytosolic)
Organism: Homo sapiens
67 reactions and 17 genes.

1. MAR00156, EC 6.2.1.2
   AMP + butyryl-CoA + PPi <-> ATP + butyrate + CoA  (cytosol)
   Genes: ACSM3 or ACSM2B or ACSM1 or ACSM5 or ACSM2A or ACSM4
   KEGG R01176; MetaNetX MNXR106508

2. MAR00165, EC 6.2.1.2
   AMP + pentanoyl-CoA + PPi <-> ATP + CoA + valeric acid  (cytosol)
   Genes: ACSM3 or ACSM2B or ACSM1 or ACSM5 or ACSM2A or ACSM4

3. MAR00168, EC 6.2.1.2
   AMP + hexanoyl-CoA + PPi <-> ATP + CoA + hexanoic acid  (cytosol)
   Genes: ACSM3 or ACSM2B or ACSM1 or ACSM5 or ACSM2A or ACSM4

4. MAR00171, EC 6.2.1.2
   AMP + heptanoyl-CoA + PPi -> ATP + CoA + heptylic acid  (cytosol)
   Genes: ACSM3 or ACSM2B or ACSM1 or ACSM5 or ACSM2A or ACSM4 Closed in the default model.

5. MAR00174, EC 6.2.1.2
   AMP + octanoyl-CoA + PPi <-> ATP + CoA + octanoic acid  (cytosol)
   Genes: ACSM3 or ACSM2B or ACSM1 or ACSM5 or ACSM2A or ACSM4

6. MAR00177, EC 6.2.1.2
   AMP + nonanoyl-CoA + PPi -> ATP + CoA + nonanoic acid  (cytosol)
   Genes: ACSM3 or ACSM2B or ACSM1 or ACSM5 or ACSM2A or ACSM4 Closed in the default model.

7. MAR00180, EC 6.2.1.2
   AMP + decanoyl-CoA + PPi <-> ATP + CoA + decanoic acid  (cytosol)
   Genes: ACSM3 or ACSM2B or ACSM1 or ACSM5 or ACSM2A or ACSM4

8. MAR00184, EC 6.2.1.2
   AMP + PPi + undecanoyl-CoA -> ATP + CoA + undecylic acid  (cytosol)
   Genes: ACSM3 or ACSM2B or ACSM1 or ACSM5 or ACSM2A or ACSM4 Closed in the default model.

9. MAR00188, EC 6.2.1.3
   AMP + lauroyl-CoA + PPi -> ATP + CoA + lauric acid  (cytosol)
   Genes: ACSL4 or ACSBG1 or ACSL3 or ACSBG2 or SLC27A2 or ACSL1 or ACSL6 or ACSL5 or MEIKIN Closed in the default model.

10. MAR00192, EC 6.2.1.3
   AMP + PPi + tridecanoyl-CoA <-> ATP + CoA + tridecylic acid  (cytosol)
   Genes: ACSL4 or ACSBG1 or ACSL3 or ACSBG2 or SLC27A2 or ACSL1 or ACSL6 or ACSL5 or MEIKIN

11. MAR00196, EC 6.2.1.3
   AMP + myristoyl-CoA + PPi <-> ATP + CoA + myristic acid  (cytosol)
   Genes: ACSL4 or ACSBG1 or ACSL3 or ACSBG2 or SLC27A2 or ACSL1 or ACSL6 or ACSL5 or MEIKIN
   MetaNetX MNXR99145

12. MAR00200, EC 6.2.1.3
   (9E)-tetradecenoic acid + ATP + CoA -> (9E)-tetradecenoyl-CoA + AMP + PPi  (cytosol)
   Genes: ACSL4 or ACSBG1 or ACSL3 or ACSBG2 or SLC27A2 or ACSL1 or ACSL6 or ACSL5 or MEIKIN Closed in the default model.

13. MAR00204, EC 6.2.1.3
   (7Z)-tetradecenoic acid + ATP + CoA -> (7Z)-tetradecenoyl-CoA + AMP + PPi  (cytosol)
   Genes: ACSL4 or ACSBG1 or ACSL3 or ACSBG2 or SLC27A2 or ACSL1 or ACSL6 or ACSL5 or MEIKIN Closed in the default model.

14. MAR00209, EC 6.2.1.3
   5-tetradecenoyl-CoA + AMP + PPi -> ATP + CoA + physeteric acid  (cytosol)
   Genes: ACSL4 or ACSBG1 or ACSL3 or ACSBG2 or SLC27A2 or ACSL1 or ACSL6 or ACSL5 or MEIKIN Closed in the default model.

15. MAR00213, EC 6.2.1.3
   AMP + pentadecanoyl-CoA + PPi <-> ATP + CoA + pentadecylic acid  (cytosol)
   Genes: ACSL4 or ACSBG1 or ACSL3 or ACSBG2 or SLC27A2 or ACSL1 or ACSL6 or ACSL5 or MEIKIN
   MetaNetX MNXR99150

16. MAR00217, EC 6.2.1.3
   AMP + palmitoyl-CoA + PPi -> ATP + CoA + palmitate  (cytosol)
   Genes: ACSL4 or ACSBG1 or ACSL3 or ACSBG2 or SLC27A2 or ACSL1 or ACSL6 or ACSL5 or MEIKIN
   Evidence: PMID 8584017, 10548543, 17379924, 17681178, 10548543
   KEGG R01280; MetaNetX MNXR99153 Closed in the default model.

17. MAR00226, EC 6.2.1.3
   AMP + palmitoleoyl-CoA + PPi -> ATP + CoA + palmitolate  (cytosol)
   Genes: ACSL4 or ACSBG1 or ACSL3 or ACSBG2 or SLC27A2 or ACSL1 or ACSL6 or ACSL5 or MEIKIN
   Evidence: PMID 8584017, 9784915, 10479480 Closed in the default model.

18. MAR00233, EC 6.2.1.3
   7-hexadecenoyl-CoA + AMP + PPi <-> 7-palmitoleic acid + ATP + CoA  (cytosol)
   Genes: ACSL4 or ACSBG1 or ACSL3 or ACSBG2 or SLC27A2 or ACSL1 or ACSL6 or ACSL5 or MEIKIN

19. MAR00237, EC 6.2.1.3
   AMP + heptadecanoyl-CoA + PPi <-> ATP + CoA + margaric acid  (cytosol)
   Genes: ACSL4 or ACSBG1 or ACSL3 or ACSBG2 or SLC27A2 or ACSL1 or ACSL6 or ACSL5 or MEIKIN

20. MAR00241, EC 6.2.1.3
   (10Z)-heptadecenoic acid + ATP + CoA <-> (10Z)-heptadecenoyl-CoA + AMP + PPi  (cytosol)
   Genes: ACSL4 or ACSBG1 or ACSL3 or ACSBG2 or SLC27A2 or ACSL1 or ACSL6 or ACSL5 or MEIKIN

21. MAR00245, EC 6.2.1.3
   9-heptadecenoyl-CoA + AMP + PPi <-> 9-heptadecylenic acid + ATP + CoA  (cytosol)
   Genes: ACSL4 or ACSBG1 or ACSL3 or ACSBG2 or SLC27A2 or ACSL1 or ACSL6 or ACSL5 or MEIKIN

22. MAR00249, EC 6.2.1.3
   AMP + PPi + stearoyl-CoA -> ATP + CoA + stearate  (cytosol)
   Genes: ACSL4 or ACSBG1 or ACOT2 or ACSL3 or ACSBG2 or SLC27A2 or ACSL1 or ACSL6 or ACOT4 or ACSL5 or MEIKIN
   Evidence: PMID 8584017 Closed in the default model.

23. MAR00255, EC 6.2.1.3
   (13Z)-octadecenoic acid + ATP + CoA -> (13Z)-octadecenoyl-CoA + AMP + PPi  (cytosol)
   Genes: ACSL4 or ACSBG1 or ACSL3 or ACSBG2 or SLC27A2 or ACSL1 or ACSL6 or ACSL5 or MEIKIN Closed in the default model.

24. MAR00271, EC 6.2.1.3
   (13Z)-octadecenoyl-CoA + AMP + PPi -> (7Z)-octadecenoic acid + ATP + CoA  (cytosol)
   Genes: ACSL4 or ACSBG1 or ACSL3 or ACSBG2 or SLC27A2 or ACSL1 or ACSL6 or ACSL5 or MEIKIN Closed in the default model.

25. MAR00259, EC 6.2.1.3
   AMP + cis-vaccenoyl-CoA + PPi <-> ATP + cis-vaccenic acid + CoA  (cytosol)
   Genes: ACSL4 or ACSBG1 or ACSL3 or ACSBG2 or SLC27A2 or ACSL1 or ACSL6 or ACSL5 or MEIKIN

26. MAR00263, EC 6.2.1.3
   ATP + CoA + oleate -> AMP + oleoyl-CoA + PPi  (cytosol)
   Genes: ACSL4 or ACSBG1 or ACSL3 or ACSBG2 or SLC27A2 or ACSL1 or ACSL6 or ACSL5 or MEIKIN
   Evidence: PMID 8584017
   MetaNetX MNXR99168 Closed in the default model.

27. MAR00267, EC 6.2.1.3
   (9E)-octadecenoyl-CoA + AMP + PPi -> ATP + CoA + elaidate  (cytosol)
   Genes: ACSL4 or ACSBG1 or ACSL3 or ACSBG2 or SLC27A2 or ACSL1 or ACSL6 or ACSL5 or MEIKIN Closed in the default model.

28. MAR00275, EC 6.2.1.3
   (6Z,9Z)-octadecadienoic acid + ATP + CoA -> (6Z,9Z)-octadecadienoyl-CoA + AMP + PPi  (cytosol)
   Genes: ACSL4 or ACSBG1 or ACSL3 or ACSBG2 or SLC27A2 or ACSL1 or ACSL6 or ACSL5 or MEIKIN Closed in the default model.

29. MAR00279, EC 6.2.1.3
   AMP + nonadecanoyl-CoA + PPi <-> ATP + CoA + nonadecylic acid  (cytosol)
   Genes: ACSL4 or ACSBG1 or ACSL3 or ACSBG2 or SLC27A2 or ACSL1 or ACSL6 or ACSL5 or MEIKIN

30. MAR00283, EC 6.2.1.3
   AMP + eicosanoyl-CoA + PPi -> ATP + CoA + eicosanoate  (cytosol)
   Genes: ACSL4 or ACSBG1 or ACSL3 or ACSBG2 or SLC27A2 or ACSL1 or ACSL6 or ACSL5 or MEIKIN
   Rhea 46211, 46208; MetaNetX MNXR99181 Closed in the default model.

31. MAR00289, EC 6.2.1.3
   (13Z)-eicosenoic acid + ATP + CoA <-> (13Z)-eicosenoyl-CoA + AMP + PPi  (cytosol)
   Genes: ACSL4 or ACSBG1 or ACSL3 or ACSBG2 or SLC27A2 or ACSL1 or ACSL6 or ACSL5 or MEIKIN

32. MAR00293, EC 6.2.1.3
   (11Z)-eicosenoyl-CoA + AMP + PPi <-> ATP + cis-gondoic acid + CoA  (cytosol)
   Genes: ACSL4 or ACSBG1 or ACSL3 or ACSBG2 or SLC27A2 or ACSL1 or ACSL6 or ACSL5 or MEIKIN

33. MAR00297, EC 6.2.1.3
   9-eicosenoic acid + ATP + CoA <-> 9-eicosenoyl-CoA + AMP + PPi  (cytosol)
   Genes: ACSL4 or ACSBG1 or ACSL3 or ACSBG2 or SLC27A2 or ACSL1 or ACSL6 or ACSL5 or MEIKIN

34. MAR00301, EC 6.2.1.3
   (8Z,11Z)-eicosadienoyl-CoA + AMP + PPi <-> 8,11-eicosadienoic acid + ATP + CoA  (cytosol)
   Genes: ACSL4 or ACSBG1 or ACSL3 or ACSBG2 or SLC27A2 or ACSL1 or ACSL6 or ACSL5 or MEIKIN

35. MAR00305, EC 6.2.1.3
   (5Z,8Z,11Z)-eicosatrienoyl-CoA + AMP + PPi <-> ATP + CoA + mead acid  (cytosol)
   Genes: ACSL4 or ACSBG1 or ACSL3 or ACSBG2 or SLC27A2 or ACSL1 or ACSL6 or ACSL5 or MEIKIN

36. MAR00309, EC 6.2.1.3
   AMP + heneicosanoyl-CoA + PPi <-> ATP + CoA + henicosanoic acid  (cytosol)
   Genes: ACSL4 or ACSBG1 or ACSL3 or ACSBG2 or SLC27A2 or ACSL1 or ACSL6 or ACSL5 or MEIKIN

37. MAR00313, EC 6.2.1.3
   AMP + docosanoyl-CoA + PPi <-> ATP + behenic acid + CoA  (cytosol)
   Genes: ACSL4 or ACSBG1 or ACSL3 or ACSBG2 or SLC27A2 or ACSL1 or ACSL6 or ACSL5 or MEIKIN

38. MAR00319, EC 6.2.1.3
   (13Z)-docosenoyl-CoA + AMP + PPi <-> ATP + cis-erucic acid + CoA  (cytosol)
   Genes: ACSL4 or ACSBG1 or ACSL3 or ACSBG2 or SLC27A2 or ACSL1 or ACSL6 or ACSL5 or MEIKIN

39. MAR00323, EC 6.2.1.3
   (11Z)-docosenoyl-CoA + AMP + PPi <-> ATP + cis-cetoleic acid + CoA  (cytosol)
   Genes: ACSL4 or ACSBG1 or ACSL3 or ACSBG2 or SLC27A2 or ACSL1 or ACSL6 or ACSL5 or MEIKIN

40. MAR00327, EC 6.2.1.3
   AMP + PPi + tricosanoyl-CoA -> ATP + CoA + tricosanoic acid  (cytosol)
   Genes: ACSL4 or ACSBG1 or ACSL3 or ACSBG2 or SLC27A2 or ACSL1 or ACSL6 or ACSL5 or MEIKIN Closed in the default model.

41. MAR00331, EC 6.2.1.3
   AMP + PPi + tetracosanoyl-CoA <-> ATP + CoA + lignocerate  (cytosol)
   Genes: ACSL4 or ACSBG1 or ACSL3 or ACSBG2 or SLC27A2 or ACSL1 or ACSL6 or ACSL5 or MEIKIN

42. MAR00337, EC 6.2.1.3
   (15Z)-tetracosenoyl-CoA + AMP + PPi <-> ATP + CoA + nervonic acid  (cytosol)
   Genes: ACSL4 or ACSBG1 or ACSL3 or ACSBG2 or SLC27A2 or ACSL1 or ACSL6 or ACSL5 or MEIKIN

43. MAR00341, EC 6.2.1.3
   AMP + hexacosanoyl-CoA + PPi <-> ATP + cerotic acid + CoA  (cytosol)
   Genes: ACSL4 or ACSBG1 or ACSL3 or ACSBG2 or SLC27A2 or ACSL1 or ACSL6 or ACSL5 or MEIKIN

44. MAR00345, EC 6.2.1.3
   AMP + hexacosenoyl-CoA + PPi <-> ATP + CoA + ximenic acid  (cytosol)
   Genes: ACSL4 or ACSBG1 or ACSL3 or ACSBG2 or SLC27A2 or ACSL1 or ACSL6 or ACSL5 or MEIKIN

45. MAR00349, EC 6.2.1.3
   AMP + linolenoyl-CoA + PPi <-> ATP + CoA + linolenate  (cytosol)
   Genes: ACSL4 or ACSBG1 or ACSL3 or ACSBG2 or SLC27A2 or ACSL1 or ACSL6 or ACSL5 or MEIKIN

46. MAR00353, EC 6.2.1.3
   (6Z,9Z,12Z,15Z)-octadecatetraenoyl-CoA + AMP + PPi <-> ATP + CoA + stearidonic acid  (cytosol)
   Genes: ACSL4 or ACSBG1 or ACSL3 or ACSBG2 or SLC27A2 or ACSL1 or ACSL6 or ACSL5 or MEIKIN

47. MAR00357, EC 6.2.1.3
   (8Z,11Z,14Z,17Z)-eicosatetraenoyl-CoA + AMP + PPi <-> ATP + CoA + omega-3-arachidonic acid  (cytosol)
   Genes: ACSL4 or ACSBG1 or ACSL3 or ACSBG2 or SLC27A2 or ACSL1 or ACSL6 or ACSL5 or MEIKIN

48. MAR00361, EC 6.2.1.3
   (5Z,8Z,11Z,14Z,17Z)-eicosapentaenoyl-CoA + AMP + PPi -> ATP + CoA + EPA  (cytosol)
   Genes: ACSL4 or ACSBG1 or ACSL3 or ACSBG2 or SLC27A2 or ACSL1 or ACSL6 or ACSL5 or MEIKIN
   Evidence: PMID 10479480, 9784915, 10479480, 9784915 Closed in the default model.

49. MAR00365, EC 6.2.1.3
   (7Z,10Z,13Z,16Z,19Z)-docosapentaenoyl-CoA + AMP + PPi <-> ATP + CoA + DPA  (cytosol)
   Genes: ACSL4 or ACSBG1 or ACSL3 or ACSBG2 or SLC27A2 or ACSL1 or ACSL6 or ACSL5 or MEIKIN

50. MAR00369, EC 6.2.1.3
   (9Z,12Z,15Z,18Z,21Z)-TPA + ATP + CoA <-> (9Z,12Z,15Z,18Z,21Z)-tetracosapentaenoyl-CoA + AMP + PPi  (cytosol)
   Genes: ACSL4 or ACSBG1 or ACSL3 or ACSBG2 or SLC27A2 or ACSL1 or ACSL6 or ACSL5 or MEIKIN

51. MAR00373, EC 6.2.1.3
   (6Z,9Z,12Z,15Z,18Z,21Z)-THA + ATP + CoA <-> (6Z,9Z,12Z,15Z,18Z,21Z)-tetracosahexaenoyl-CoA + AMP + PPi  (cytosol)
   Genes: ACSL4 or ACSBG1 or ACSL3 or ACSBG2 or SLC27A2 or ACSL1 or ACSL6 or ACSL5 or MEIKIN
   Evidence: PMID 9784915, 9784915

52. MAR00377, EC 6.2.1.3
   (4Z,7Z,10Z,13Z,16Z,19Z)-docosahexaenoyl-CoA + AMP + PPi <-> ATP + CoA + DHA  (cytosol)
   Genes: ACSL4 or ACSBG1 or ACSL3 or ACSBG2 or SLC27A2 or ACSL1 or ACSL6 or ACSL5 or MEIKIN

53. MAR00381, EC 6.2.1.3
   (11Z,14Z,17Z)-eicosatrienoic acid + ATP + CoA <-> (11Z,14Z,17Z)-eicosatrienoyl-CoA + AMP + PPi  (cytosol)
   Genes: ACSL4 or ACSBG1 or ACSL3 or ACSBG2 or SLC27A2 or ACSL1 or ACSL6 or ACSL5 or MEIKIN

54. MAR00385, EC 6.2.1.3
   13,16,19-docosatrienoic acid + ATP + CoA <-> 13,16,19-docosatrienoyl-CoA + AMP + PPi  (cytosol)
   Genes: ACSL4 or ACSBG1 or ACSL3 or ACSBG2 or SLC27A2 or ACSL1 or ACSL6 or ACSL5 or MEIKIN

55. MAR00389, EC 6.2.1.3
   10,13,16,19-docosatetraenoic acid + ATP + CoA <-> 10,13,16,19-docosatetraenoyl-CoA + AMP + PPi  (cytosol)
   Genes: ACSL4 or ACSBG1 or ACSL3 or ACSBG2 or SLC27A2 or ACSL1 or ACSL6 or ACSL5 or MEIKIN

56. MAR00393, EC 6.2.1.3
   12,15,18,21-tetracosatetraenoic acid + ATP + CoA -> 12,15,18,21-tetracosatetraenoyl-CoA + AMP + PPi  (cytosol)
   Genes: ACSL4 or ACSBG1 or ACSL3 or ACSBG2 or SLC27A2 or ACSL1 or ACSL6 or ACSL5 or MEIKIN Closed in the default model.

57. MAR00397, EC 6.2.1.3
   AMP + linoleoyl-CoA + PPi <-> ATP + CoA + linoleate  (cytosol)
   Genes: ACSL4 or ACSBG1 or ACSL3 or ACSBG2 or SLC27A2 or ACSL1 or ACSL6 or ACSL5 or MEIKIN
   Evidence: PMID 8584017
   MetaNetX MNXR99175

58. MAR00401, EC 6.2.1.3
   AMP + gamma-linolenoyl-CoA + PPi <-> ATP + CoA + gamma-linolenate  (cytosol)
   Genes: ACSL4 or ACSBG1 or ACSL3 or ACSBG2 or SLC27A2 or ACSL1 or ACSL6 or ACSL5 or MEIKIN
   Evidence: PMID 8584017

59. MAR00405, EC 6.2.1.3
   AMP + dihomo-gamma-linolenoyl-CoA + PPi <-> ATP + CoA + dihomo-gamma-linolenate  (cytosol)
   Genes: ACSL4 or ACSBG1 or ACSL3 or ACSBG2 or SLC27A2 or ACSL1 or ACSL6 or ACSL5 or MEIKIN

60. MAR00409, EC 6.2.1.3
   AMP + arachidonyl-CoA + PPi -> arachidonate + ATP + CoA  (cytosol)
   Genes: ACSL4 or ACSBG1 or ACSL3 or ACSBG2 or SLC27A2 or ACSL1 or ACSL6 or ACSL5 or MEIKIN
   Evidence: PMID 8584017, 12525535, 11889465
   KEGG R01598; MetaNetX MNXR99183 Closed in the default model.

61. MAR00413, EC 6.2.1.3
   (7Z,10Z,13Z,16Z)-docosatetraenoyl-CoA + AMP + PPi <-> adrenic acid + ATP + CoA  (cytosol)
   Genes: ACSL4 or ACSBG1 or ACSL3 or ACSBG2 or SLC27A2 or ACSL1 or ACSL6 or ACSL5 or MEIKIN

62. MAR00417, EC 6.2.1.3
   (9Z,12Z,15Z,18Z)-TTA + ATP + CoA <-> (9Z,12Z,15Z,18Z)-tetracosatetraenoyl-CoA + AMP + PPi  (cytosol)
   Genes: ACSL4 or ACSBG1 or ACSL3 or ACSBG2 or SLC27A2 or ACSL1 or ACSL6 or ACSL5 or MEIKIN

63. MAR00421, EC 6.2.1.3
   (6Z,9Z,12Z,15Z,18Z)-TPA + ATP + CoA <-> (6Z,9Z,12Z,15Z,18Z)-tetracosapentaenoyl-CoA + AMP + PPi  (cytosol)
   Genes: ACSL4 or ACSBG1 or ACSL3 or ACSBG2 or SLC27A2 or ACSL1 or ACSL6 or ACSL5 or MEIKIN
   Evidence: PMID 10479480, 9784915, 10479480, 9784915

64. MAR00425, EC 6.2.1.3
   (4Z,7Z,10Z,13Z,16Z)-DPA + ATP + CoA <-> (4Z,7Z,10Z,13Z,16Z)-docosapentaenoyl-CoA + AMP + PPi  (cytosol)
   Genes: ACSL4 or ACSBG1 or ACSL3 or ACSBG2 or SLC27A2 or ACSL1 or ACSL6 or ACSL5 or MEIKIN

65. MAR00429, EC 6.2.1.3
   (11Z,14Z)-eicosadienoic acid + ATP + CoA <-> (11Z,14Z)-eicosadienoyl-CoA + AMP + PPi  (cytosol)
   Genes: ACSL4 or ACSBG1 or ACSL3 or ACSBG2 or SLC27A2 or ACSL1 or ACSL6 or ACSL5 or MEIKIN

66. MAR00433, EC 6.2.1.3
   (13Z,16Z)-docosadienoic acid + ATP + CoA <-> (13Z,16Z)-docosadienoyl-CoA + AMP + PPi  (cytosol)
   Genes: ACSL4 or ACSBG1 or ACSL3 or ACSBG2 or SLC27A2 or ACSL1 or ACSL6 or ACSL5 or MEIKIN

67. MAR00437, EC 6.2.1.3
   10,13,16-docosatrienoyl-CoA + AMP + PPi <-> 10,13,16-docosatriynoic acid + ATP + CoA  (cytosol)
   Genes: ACSL4 or ACSBG1 or ACSL3 or ACSBG2 or SLC27A2 or ACSL1 or ACSL6 or ACSL5 or MEIKIN

Genes: ACSM3, ACSM2B, ACSM1, ACSM5, ACSM2A, ACSM4, ACSL4, ACSBG1, ACSL3, ACSBG2, SLC27A2, ACSL1, ACSL6, ACSL5, MEIKIN, ACOT2, ACOT4